AGORA 1.03 Escherichia coli SE11, a genome-scale metabolic model of Escherichia coli SE11: subsystems with one or two reactions

Benzoate degradation
- CoA + 3-Oxoadipyl-CoA -> Acetyl-CoA + Succinyl-CoA in the cytosol. 3-oxoadipyl-CoA thiolase (EC 2.3.1.16, 2.3.1.174), no gene assigned.

Aminobenzoate degradation
- 4-nitrophenyl phosphate(2-) + H2O -> H+ + phosphate + 4-Hydroxynitrobenzene, p-Nitrophenol in the cytosol. 4-Nitrophenyl phosphate phosphohydrolase, encoded by 6666666.59080.peg.539.

Miscellaneous
- methanol + NAD+ <-> formaldehyde + H+ + NADH in the cytosol. Alcohol Dehydrogenase (Methanol) (EC 1.1.1.244), no gene assigned.
- CO2 + H2O <-> H+ + Bicarbonate in the cytosol. Carboxylic Acid Dissociation, encoded by 6666666.59080.peg.498 or 6666666.59080.peg.248.

Methane metabolism
- formaldehyde + H2O + NAD+ -> Formate + 2 H+ + NADH in the cytosol. aldehyde dehydrogenase (formaldehyde, NAD) (EC 1.2.1.46), no gene assigned.

Biosynthesis of siderophore group nonribosomal peptides
- 2,3-Dihydro-2,3-dihydroxybenzoate + NAD+ <-> 2,3-Dihydroxybenzoate + H+ + NADH in the cytosol. 2,3-dihydro-2,3-dihydroxybenzoate dehydrogenase (EC 1.3.1.28), encoded by 6666666.59080.peg.801.

Nucleotide sugar metabolism
- dTTP + D-Glucose 1-phosphate + H+ -> dTDP-glucose(2-) + Diphosphate in the cytosol. Glucose-1-Phosphate Thymidylyltransferase (EC 2.7.7.24), encoded by 6666666.59080.peg.4298 or 6666666.59080.peg.519 or 6666666.59080.peg.518.
- dTDP-glucose(2-) -> dTDP-4-dehydro-6-deoxy-alpha-D-glucose(2-) + H2O in the cytosol. DTDPglucose 4, 6-Dehydratase (EC 4.2.1.46), encoded by 6666666.59080.peg.4297.

tRNA Charging
- L-Glutamyl-tRNA(Glu) + H+ + NADPH -> L-Glutamate 1-semialdehyde + NADP+ + tRNA (Glu) in the cytosol. glutamyl-tRNA reductase (EC 1.2.1.70), encoded by 6666666.59080.peg.1409.
- ATP + L-glutamate(1-) + tRNA (Glu) -> AMP + L-Glutamyl-tRNA(Glu) + Diphosphate in the cytosol. Glutamyl-tRNA synthetase (EC 6.1.1, 6.1.1.17, 6.1.1.24), encoded by 6666666.59080.peg.2892.

Squalene and cholesterol synthesis
- Isopentenyl diphosphate <-> Dimethylallyl diphosphate in the cytosol. Isopentenyl-Diphosphate D-Isomerase (EC 5.3.3.2), encoded by 6666666.59080.peg.3366.

Lipoate metabolism
- ATP + Lipoate <-> lipoyl-AMP(1-) + Diphosphate in the cytosol. RE1944 (EC 2.7.7.63, 6.3.1.20), encoded by 6666666.59080.peg.4905 or 6666666.59080.peg.4906.

Selenoamino acid metabolism
- ATP + H2O + Selenide -> AMP + phosphate + Selenophosphate in the cytosol. Selenophosphate Synthase (EC 2.7.9.3), encoded by 6666666.59080.peg.2106.